One subsystem of Model Exported from COBRA Toolbox (emilpaulitz/PCM), a genome-scale metabolic model of an organism or community that the file does not name: 5 reactions and 1 gene.

reaction | equation | compartment | EC | gene rule | PMID
NAD kinase | Adenosine 5-triphosphate + NAD+ + 0.0650149 prot_G00127 → NADP+ + Adenosine 5-diphosphate + H+, proton | chloroplast | 2.7.1.23 | ATSah_0_1G29890 | -
ATP:NADH 2'-phosphotransferase | Adenosine 5-triphosphate + NADH + 0.447002 prot_standard → NADPH + Adenosine 5-diphosphate + H+, proton | chloroplast | 2.7.1.86 | - | -
NADPH:NAD+ oxidoreductase | NADPH + NAD+ + 0.447002 prot_standard → NADH + NADP+ | chloroplast | 1.6.1.1, 1.6.1.2, 1.6.1.3 | - | -
NADPH:NAD+ oxidoreductase (reversible) | NADH + NADP+ + 0.447002 prot_standard → NADPH + NAD+ | chloroplast | 1.6.1.1, 1.6.1.2, 1.6.1.3 | - | -
NADP+ 2'-phosphohydrolase | H2O, water + NADP+ + 0.447002 prot_standard → Orthophosphate + NAD+ | chloroplast | 3.1.3.108 | - | -

Subsystem: MetaCyc:NAD(P)/NADPH interconversion